Naphthalene degradation in Lactiplantibacillus plantarum
Subsystem of Lactobacillus plantarum strain Nizo2494 (Tjmoutinho/Lactobacillus), a genome-scale metabolic model of Lactiplantibacillus plantarum. It holds 7 reactions and 6 genes.
The model file names no subsystems; reactions are grouped by the subsystem or pathway that their identifiers have in BiGG, VMH, KEGG or MetaCyc, so a group may be only a fragment of its pathway.

1. rxn04723, EC 1.2.1.-
   H2O + NAD + 3-Methylsalicylaldehyde ⇌ NADH + 2 H+ + 3-Methylsalicylate  (cytosol)
   Genes: 1590_._205_._peg_._2599

2. (2-naphthyl)methanol:NAD+ oxidoreductase, EC 1.1.1.1
   NAD + (2-Naphthyl)methanol ⇌ NADH + H+ + 2-Naphthaldehyde  (cytosol)
   Genes: 1590_._205_._peg_._1263 or 1590_._205_._peg_._133 or 1590_._205_._peg_._1762 or 1590_._205_._peg_._1848 or 1590_._205_._peg_._2008

3. rxn04737, EC 1.2.1.-
   H2O + NAD + 2-Naphthaldehyde ⇌ NADH + 2 H+ + 2-Naphthoic acid  (cytosol)
   Genes: 1590_._205_._peg_._2599

4. salicylaldehyde:NAD+ oxidoreductase, EC 1.2.1.-, 1.2.1.65
   H2O + NAD + Salicylaldehyde ⇌ NADH + 2 H+ + SALC  (cytosol)
   Genes: 1590_._205_._peg_._2599

5. 1-hydroxymethylnaphthalene:NAD+ oxidoreductase, EC 1.1.1.1
   NAD + 1-Naphthalenemethanol ⇌ NADH + H+ + 1-Naphthaldehyde  (cytosol)
   Genes: 1590_._205_._peg_._1263 or 1590_._205_._peg_._133 or 1590_._205_._peg_._1762 or 1590_._205_._peg_._1848 or 1590_._205_._peg_._2008

6. rxn04727, EC 1.2.1.-
   H2O + NAD + 1-Naphthaldehyde ⇌ NADH + 2 H+ + 1-Naphthoic acid  (cytosol)
   Genes: 1590_._205_._peg_._2599

7. rxn04744, EC 1.2.1.-
   H2O + NAD + 4-Hydroxymethylsalicylaldehyde ⇌ NADH + 2 H+ + 4-Hydroxymethylsalicylate  (cytosol)
   Genes: 1590_._205_._peg_._2599

Genes: 1590_._205_._peg_._2599, 1590_._205_._peg_._1263, 1590_._205_._peg_._133, 1590_._205_._peg_._1762, 1590_._205_._peg_._1848, 1590_._205_._peg_._2008